# Biosynthesis of amino acids - Methanohalophilus mahii
KEGG pathway mmh01230
Organism: Methanohalophilus mahii (Prokaryotes > Archaea > Methanobacteriota > Methanohalophilus)
Derived from the reference map by orthology, which does not show that the pathway is active here.
Class: Pathway map

This map presents a modular architecture of the biosynthesis pathways of twenty amino acids, which may be viewed as consisting of the core part and its extensions. The core part is the KEGG module for conversion of three-carbon compounds from glyceraldehyde-3P to pyruvate, together with the pathways around serine and glycine. This KEGG module is the most conserved one in the KEGG MODULE database and is found in almost all the completely sequenced genomes. The extensions are the pathways containing the reaction modules RM001, RM033, RM032, and RM002 for biosynthesis of branched-chain amino acids (left) and basic amino acids (bottom), and the pathways for biosynthesis of histidine and aromatic amino acids (top right). It is interesting to note that the so-called essential amino acids that cannot be synthesized in human and other organisms generally appear in these extensions. Furthermore, the bottom extension of basic amino acids appears to be most divergent containing multiple pathways for lysine biosynthesis and multiple gene sets for arginine biosynthesis.

## Valine/isoleucine biosynthesis, pyruvate => valine / 2-oxobutanoate => isoleucine (module M00019, complete in this genome)
(1) Pyruvate => (S)-2-Acetolactate. (S)-2-Acetolactate + CO2 <=> 2 Pyruvate (R00226, EC 2.2.1.6). Catalysed by acetolactate synthase I/II/III large subunit: Mmah_0145, Mmah_0838; acetolactate synthase I/III small subunit: Mmah_0837.
(2) (S)-2-Acetolactate <=> 3-Hydroxy-3-methyl-2-oxobutanoic acid (R05071, EC 1.1.1.86). Catalysed by ketol-acid reductoisomerase: Mmah_0836.
(3) 3-Hydroxy-3-methyl-2-oxobutanoic acid => (R)-2,3-Dihydroxy-3-methylbutanoate. (R)-2,3-Dihydroxy-3-methylbutanoate + NADP+ <=> 3-Hydroxy-3-methyl-2-oxobutanoic acid + NADPH + H+ (R04440, EC 1.1.1.86). Catalysed by ketol-acid reductoisomerase: Mmah_0836.
  Alternative to steps 2-3: (S)-2-Acetolactate => (R)-2,3-Dihydroxy-3-methylbutanoate. (R)-2,3-Dihydroxy-3-methylbutanoate + NADP+ <=> (S)-2-Acetolactate + NADPH + H+ (R04439, EC 1.1.1.86). Catalysed by ketol-acid reductoisomerase: Mmah_0836.
(4) (R)-2,3-Dihydroxy-3-methylbutanoate => 3-Methyl-2-oxobutanoic acid. (R)-2,3-Dihydroxy-3-methylbutanoate <=> 3-Methyl-2-oxobutanoic acid + H2O (R04441, EC 4.2.1.9). Catalysed by dihydroxy-acid dehydratase: Mmah_0405.
(5) 3-Methyl-2-oxobutanoic acid <=> L-Valine. L-Valine + 2-Oxoglutarate <=> 3-Methyl-2-oxobutanoic acid + L-Glutamate (R01214, EC 2.6.1.42). Catalysed by branched-chain amino acid aminotransferase: Mmah_1840.
(6) New starting compound: 2-Oxobutanoate => (S)-2-Aceto-2-hydroxybutanoate. Pyruvate + 2-Oxobutanoate <=> (S)-2-Aceto-2-hydroxybutanoate + CO2 (R08648, EC 2.2.1.6). Catalysed by acetolactate synthase I/II/III large subunit: Mmah_0145, Mmah_0838; acetolactate synthase I/III small subunit: Mmah_0837.
(7) (S)-2-Aceto-2-hydroxybutanoate <=> (R)-3-Hydroxy-3-methyl-2-oxopentanoate (R05069, EC 1.1.1.86). Catalysed by ketol-acid reductoisomerase: Mmah_0836.
(8) (R)-3-Hydroxy-3-methyl-2-oxopentanoate => (R)-2,3-Dihydroxy-3-methylpentanoate. (R)-2,3-Dihydroxy-3-methylpentanoate + NADP+ <=> (R)-3-Hydroxy-3-methyl-2-oxopentanoate + NADPH + H+ (R05068, EC 1.1.1.86). Catalysed by ketol-acid reductoisomerase: Mmah_0836.
(9) (R)-2,3-Dihydroxy-3-methylpentanoate => (S)-3-Methyl-2-oxopentanoic acid. (R)-2,3-Dihydroxy-3-methylpentanoate <=> (S)-3-Methyl-2-oxopentanoic acid + H2O (R05070, EC 4.2.1.9). Catalysed by dihydroxy-acid dehydratase: Mmah_0405.
(10) (S)-3-Methyl-2-oxopentanoic acid <=> L-Isoleucine. L-Isoleucine + 2-Oxoglutarate <=> (S)-3-Methyl-2-oxopentanoic acid + L-Glutamate (R02199, EC 2.6.1.42). Catalysed by branched-chain amino acid aminotransferase: Mmah_1840.

## Glycolysis, core module involving three-carbon compounds (module M00002, complete in this genome)
(1) Glycerone phosphate <=> D-Glyceraldehyde 3-phosphate. D-Glyceraldehyde 3-phosphate <=> Glycerone phosphate (R01015, EC 5.3.1.1). Catalysed by triosephosphate isomerase (TIM): Mmah_0235.
(2) D-Glyceraldehyde 3-phosphate <=> 3-Phospho-D-glyceroyl phosphate. D-Glyceraldehyde 3-phosphate + Orthophosphate + NAD+ <=> 3-Phospho-D-glyceroyl phosphate + NADH + H+ (R01061, EC 1.2.1.59). Catalysed by glyceraldehyde-3-phosphate dehydrogenase (NAD(P)+) (phosphorylating): Mmah_1159. Alternatively: D-Glyceraldehyde 3-phosphate + Orthophosphate + NADP+ <=> 3-Phospho-D-glyceroyl phosphate + NADPH + H+ (R01063, EC 1.2.1.59). Catalysed by glyceraldehyde-3-phosphate dehydrogenase (NAD(P)+) (phosphorylating): Mmah_1159.
(3) 3-Phospho-D-glyceroyl phosphate <=> 3-Phospho-D-glycerate. ATP + 3-Phospho-D-glycerate <=> ADP + 3-Phospho-D-glyceroyl phosphate (R01512, EC 2.7.2.3). Catalysed by phosphoglycerate kinase: Mmah_1652.
(4) 3-Phospho-D-glycerate <=> 2-Phospho-D-glycerate. 2-Phospho-D-glycerate <=> 3-Phospho-D-glycerate (R01518, EC 5.4.2.12). Catalysed by 2,3-bisphosphoglycerate-independent phosphoglycerate mutase: Mmah_1844; 2,3-bisphosphoglycerate-independent phosphoglycerate mutase: Mmah_0223.
(5) 2-Phospho-D-glycerate <=> Phosphoenolpyruvate. 2-Phospho-D-glycerate <=> Phosphoenolpyruvate + H2O (R00658, EC 4.2.1.11). Catalysed by enolase 1/2/3: Mmah_1993.
(6) Phosphoenolpyruvate => Pyruvate. ATP + Pyruvate <=> ADP + Phosphoenolpyruvate (R00200, EC 2.7.1.40). Catalysed by pyruvate kinase: Mmah_0922.

## Tryptophan biosynthesis, chorismate => tryptophan (module M00023, complete in this genome)
(1) Chorismate => Anthranilate. Chorismate + Ammonia <=> Anthranilate + Pyruvate + H2O (R00985, EC 4.1.3.27). Catalysed by anthranilate synthase component I: Mmah_1507; anthranilate synthase component II: Mmah_1508. Alternatively: Chorismate + L-Glutamine <=> Anthranilate + Pyruvate + L-Glutamate (R00986, EC 4.1.3.27). Catalysed by anthranilate synthase component I: Mmah_1507; anthranilate synthase component II: Mmah_1508.
(2) Anthranilate => N-(5-Phospho-D-ribosyl)anthranilate. N-(5-Phospho-D-ribosyl)anthranilate + Diphosphate <=> Anthranilate + 5-Phospho-alpha-D-ribose 1-diphosphate (R01073, EC 2.4.2.18). Catalysed by anthranilate phosphoribosyltransferase: Mmah_1505.
(3) N-(5-Phospho-D-ribosyl)anthranilate <=> 1-(2-Carboxyphenylamino)-1-deoxy-D-ribulose 5-phosphate (R03509, EC 5.3.1.24). Catalysed by phosphoribosylanthranilate isomerase: Mmah_1506.
(4) 1-(2-Carboxyphenylamino)-1-deoxy-D-ribulose 5-phosphate => Indoleglycerol phosphate. 1-(2-Carboxyphenylamino)-1-deoxy-D-ribulose 5-phosphate <=> Indoleglycerol phosphate + CO2 + H2O (R03508, EC 4.1.1.48). Catalysed by indole-3-glycerol phosphate synthase: Mmah_1203.
(5) Indoleglycerol phosphate => L-Tryptophan. L-Serine + Indoleglycerol phosphate <=> L-Tryptophan + D-Glyceraldehyde 3-phosphate + H2O (R02722, EC 4.2.1.20). Catalysed by tryptophan synthase alpha chain: Mmah_1205; tryptophan synthase beta chain: Mmah_1204; tryptophan synthase beta chain: Mmah_0564.

## Ornithine biosynthesis, glutamate => ornithine (module M00028, complete in this genome)
(1) L-Glutamate => N-Acetyl-L-glutamate. Acetyl-CoA + L-Glutamate <=> CoA + N-Acetyl-L-glutamate (R00259, EC 2.3.1.1). Catalysed by amino-acid N-acetyltransferase: Mmah_1232, Mmah_1739; glutamate N-acetyltransferase / amino-acid N-acetyltransferase: Mmah_1647.
(2) N-Acetyl-L-glutamate => N-Acetyl-L-glutamate 5-phosphate. ATP + N-Acetyl-L-glutamate <=> ADP + N-Acetyl-L-glutamate 5-phosphate (R02649, EC 2.7.2.8). Catalysed by acetylglutamate kinase: Mmah_1227.
(3) N-Acetyl-L-glutamate 5-phosphate => N-Acetyl-L-glutamate 5-semialdehyde. N-Acetyl-L-glutamate 5-semialdehyde + Orthophosphate + NADP+ <=> N-Acetyl-L-glutamate 5-phosphate + NADPH + H+ (R03443, EC 1.2.1.38). Catalysed by N-acetyl-gamma-glutamyl-phosphate reductase: Mmah_1649.
(4) N-Acetyl-L-glutamate 5-semialdehyde => N-Acetylornithine. N-Acetylornithine + 2-Oxoglutarate <=> N-Acetyl-L-glutamate 5-semialdehyde + L-Glutamate (R02283, EC 2.6.1.11). Catalysed by acetylornithine/N-succinyldiaminopimelate aminotransferase: Mmah_0441.
(5) N-Acetylornithine => L-Ornithine. N-Acetylornithine + L-Glutamate <=> L-Ornithine + N-Acetyl-L-glutamate (R02282, EC 2.3.1.35). Catalysed by glutamate N-acetyltransferase / amino-acid N-acetyltransferase: Mmah_1647.

## Isoleucine biosynthesis, pyruvate => 2-oxobutanoate (module M00535, complete in this genome)
(1) Pyruvate => (R)-2-Methylmalate. Acetyl-CoA + Pyruvate + H2O <=> (R)-2-Methylmalate + CoA (R07399, EC 2.3.3.21). Catalysed by (R)-citramalate synthase: Mmah_0839.
(2) (R)-2-Methylmalate => 2-Methylmaleate. (R)-2-Methylmalate <=> 2-Methylmaleate + H2O (R03896, EC 4.2.1.35). Catalysed by 3-isopropylmalate/(R)-2-methylmalate dehydratase large subunit: Mmah_1875; 3-isopropylmalate/(R)-2-methylmalate dehydratase small subunit: Mmah_1955.
(3) 2-Methylmaleate => D-erythro-3-Methylmalate. 2-Methylmaleate + H2O <=> D-erythro-3-Methylmalate (R03898, EC 4.2.1.35). Catalysed by 3-isopropylmalate/(R)-2-methylmalate dehydratase large subunit: Mmah_1875; 3-isopropylmalate/(R)-2-methylmalate dehydratase small subunit: Mmah_1955.
(4) D-erythro-3-Methylmalate => 2-Oxobutanoate. 2-Oxobutanoate + CO2 + NADH + H+ <=> D-erythro-3-Methylmalate + NAD+ (R00994, EC 1.1.1.85). Catalysed by 3-isopropylmalate dehydrogenase: Mmah_1956.

## Citrate cycle, first carbon oxidation, oxaloacetate => 2-oxoglutarate (module M00010, complete in this genome)
(1) Oxaloacetate + Acetyl-CoA => Citrate. Citrate + CoA <=> Acetyl-CoA + H2O + Oxaloacetate (R00351, EC 2.3.3.3). Catalysed by citrate (Re)-synthase: Mmah_0581.
(2) Citrate => Isocitrate. Citrate <=> cis-Aconitate + H2O (R01325, EC 4.2.1.3). Catalysed by aconitate hydratase: Mmah_0478. Then: Isocitrate <=> cis-Aconitate + H2O (R01900, EC 4.2.1.3). Catalysed by aconitate hydratase: Mmah_0478. Alternatively: Citrate <=> Isocitrate (R01324, EC 4.2.1.3). Catalysed by aconitate hydratase: Mmah_0478.
(3) Isocitrate => 2-Oxoglutarate. Isocitrate + NAD+ <=> 2-Oxoglutarate + CO2 + NADH + H+ (R00709, EC 1.1.1.41). Catalysed by isocitrate dehydrogenase (NAD+): Mmah_0582.

## Proline biosynthesis, glutamate => proline (module M00015, complete in this genome)
(1) L-Glutamate => L-Glutamyl 5-phosphate. ATP + L-Glutamate <=> ADP + L-Glutamyl 5-phosphate (R00239, EC 2.7.2.11). Catalysed by glutamate 5-kinase: Mmah_0610.
(2) L-Glutamyl 5-phosphate => L-Glutamate 5-semialdehyde. L-Glutamate 5-semialdehyde + Orthophosphate + NADP+ <=> L-Glutamyl 5-phosphate + NADPH + H+ (R03313, EC 1.2.1.41). Catalysed by glutamate-5-semialdehyde dehydrogenase: Mmah_0611.
(3) L-Glutamate 5-semialdehyde => (S)-1-Pyrroline-5-carboxylate. L-Glutamate 5-semialdehyde <=> (S)-1-Pyrroline-5-carboxylate + H2O (R03314). Non-enzymatic.
(4) (S)-1-Pyrroline-5-carboxylate => L-Proline. L-Proline + NADP+ <=> (S)-1-Pyrroline-5-carboxylate + NADPH + H+ (R01251, EC 1.5.1.2). Catalysed by pyrroline-5-carboxylate reductase: Mmah_0300.

## Pentose phosphate pathway, archaea, fructose-6P => ribose-5P (module M00580, complete in this genome)
(1) D-Fructose 6-phosphate <=> D-arabino-Hex-3-ulose 6-phosphate. D-arabino-Hex-3-ulose 6-phosphate <=> D-Fructose 6-phosphate (R05339, EC 5.3.1.27). Catalysed by 6-phospho-3-hexuloisomerase: Mmah_1869; 3-hexulose-6-phosphate synthase / 6-phospho-3-hexuloisomerase: Mmah_1222.
(2) D-arabino-Hex-3-ulose 6-phosphate <=> D-Ribulose 5-phosphate. D-Ribulose 5-phosphate + Formaldehyde <=> D-arabino-Hex-3-ulose 6-phosphate (R05338, EC 4.1.2.43). Catalysed by bifunctional enzyme Fae/Hps: Mmah_0234; 3-hexulose-6-phosphate synthase / 6-phospho-3-hexuloisomerase: Mmah_1222.
(3) D-Ribulose 5-phosphate <=> D-Ribose 5-phosphate. D-Ribose 5-phosphate <=> D-Ribulose 5-phosphate (R01056, EC 5.3.1.6). Catalysed by ribose 5-phosphate isomerase A: Mmah_0848.

## Arginine biosynthesis, ornithine => arginine (module M00844, complete in this genome)
(1) Carbamoyl phosphate + L-Ornithine => L-Citrulline. Carbamoyl phosphate + L-Ornithine <=> Orthophosphate + L-Citrulline (R01398, EC 2.1.3.3). Catalysed by ornithine carbamoyltransferase: Mmah_0603.
(2) L-Citrulline + L-Aspartate => N-(L-Arginino)succinate. ATP + L-Citrulline + L-Aspartate <=> AMP + Diphosphate + N-(L-Arginino)succinate (R01954, EC 6.3.4.5). Catalysed by argininosuccinate synthase: Mmah_0961.
(3) N-(L-Arginino)succinate => L-Arginine + Fumarate. N-(L-Arginino)succinate <=> Fumarate + L-Arginine (R01086, EC 4.3.2.1). Catalysed by argininosuccinate lyase: Mmah_1395.

## Lysine biosynthesis, DAP aminotransferase pathway, aspartate => lysine (module M00527, partly present)
(1) L-Aspartate => 4-Phospho-L-aspartate. ATP + L-Aspartate <=> ADP + 4-Phospho-L-aspartate (R00480, EC 2.7.2.4). Catalysed by aspartate kinase: Mmah_0221.
(2) 4-Phospho-L-aspartate => L-Aspartate 4-semialdehyde. L-Aspartate 4-semialdehyde + Orthophosphate + NADP+ <=> 4-Phospho-L-aspartate + NADPH + H+ (R02291, EC 1.2.1.11). Catalysed by aspartate-semialdehyde dehydrogenase: Mmah_1173.
(3) L-Aspartate 4-semialdehyde => (2S,4S)-4-Hydroxy-2,3,4,5-tetrahydrodipicolinate. L-Aspartate 4-semialdehyde + Pyruvate <=> (2S,4S)-4-Hydroxy-2,3,4,5-tetrahydrodipicolinate + H2O (R10147, EC 4.3.3.7). Catalysed by 4-hydroxy-tetrahydrodipicolinate synthase: Mmah_1218.
(4) (2S,4S)-4-Hydroxy-2,3,4,5-tetrahydrodipicolinate => 2,3,4,5-Tetrahydrodipicolinate. 2,3,4,5-Tetrahydrodipicolinate + NAD+ + H2O <=> (2S,4S)-4-Hydroxy-2,3,4,5-tetrahydrodipicolinate + NADH + H+ (R04198, EC 1.17.1.8). Catalysed by 4-hydroxy-tetrahydrodipicolinate reductase: Mmah_1219. Alternatively: 2,3,4,5-Tetrahydrodipicolinate + NADP+ + H2O <=> (2S,4S)-4-Hydroxy-2,3,4,5-tetrahydrodipicolinate + NADPH + H+ (R04199, EC 1.17.1.8). Catalysed by 4-hydroxy-tetrahydrodipicolinate reductase: Mmah_1219.
(5) 2,3,4,5-Tetrahydrodipicolinate => LL-2,6-Diaminoheptanedioate. LL-2,6-Diaminoheptanedioate + 2-Oxoglutarate <=> 2,3,4,5-Tetrahydrodipicolinate + L-Glutamate + H2O (R07613, EC 2.6.1.83). Catalysed by LL-diaminopimelate aminotransferase: Mmah_1388.
(6) LL-2,6-Diaminoheptanedioate => meso-2,6-Diaminoheptanedioate. Reaction R02735. No gene is listed for this step.
(7) meso-2,6-Diaminoheptanedioate => L-Lysine. meso-2,6-Diaminoheptanedioate <=> L-Lysine + CO2 (R00451, EC 4.1.1.20). Catalysed by diaminopimelate decarboxylase: Mmah_0892.

## Histidine biosynthesis, PRPP => histidine (module M00026, partly present)
(1) 5-Phospho-alpha-D-ribose 1-diphosphate => 1-(5-Phospho-D-ribosyl)-ATP. 1-(5-Phospho-D-ribosyl)-ATP + Diphosphate <=> ATP + 5-Phospho-alpha-D-ribose 1-diphosphate (R01071, EC 2.4.2.17). Catalysed by ATP phosphoribosyltransferase: Mmah_1637.
(2) 1-(5-Phospho-D-ribosyl)-ATP => Phosphoribosyl-AMP. 1-(5-Phospho-D-ribosyl)-ATP + H2O <=> Phosphoribosyl-AMP + Diphosphate (R04035, EC 3.6.1.31). Catalysed by phosphoribosyl-ATP pyrophosphohydrolase: Mmah_1873.
(3) Phosphoribosyl-AMP => 5-(5-Phospho-D-ribosylaminoformimino)-1-(5-phosphoribosyl)-imidazole-4-carboxamide. Phosphoribosyl-AMP + H2O <=> 5-(5-Phospho-D-ribosylaminoformimino)-1-(5-phosphoribosyl)-imidazole-4-carboxamide (R04037, EC 3.5.4.19). Catalysed by phosphoribosyl-AMP cyclohydrolase: Mmah_1932.
(4) 5-(5-Phospho-D-ribosylaminoformimino)-1-(5-phosphoribosyl)-imidazole-4-carboxamide <=> N-(5'-Phospho-D-1'-ribulosylformimino)-5-amino-1-(5''-phospho-D-ribosyl)-4-imidazolecarboxamide (R04640, EC 5.3.1.16). Catalysed by phosphoribosylformimino-5-aminoimidazole carboxamide ribotide isomerase: Mmah_1638, Mmah_1976.
(5) N-(5'-Phospho-D-1'-ribulosylformimino)-5-amino-1-(5''-phospho-D-ribosyl)-4-imidazolecarboxamide => D-erythro-1-(Imidazol-4-yl)glycerol 3-phosphate. N-(5'-Phospho-D-1'-ribulosylformimino)-5-amino-1-(5''-phospho-D-ribosyl)-4-imidazolecarboxamide + L-Glutamine <=> D-erythro-1-(Imidazol-4-yl)glycerol 3-phosphate + 1-(5'-Phosphoribosyl)-5-amino-4-imidazolecarboxamide + L-Glutamate (R04558, EC 4.3.2.10). Catalysed by imidazole glycerol-phosphate synthase subunit HisF: Mmah_1897; imidazole glycerol-phosphate synthase subunit HisH: Mmah_1927.
(6) D-erythro-1-(Imidazol-4-yl)glycerol 3-phosphate => 3-(Imidazol-4-yl)-2-oxopropyl phosphate. D-erythro-1-(Imidazol-4-yl)glycerol 3-phosphate <=> 3-(Imidazol-4-yl)-2-oxopropyl phosphate + H2O (R03457, EC 4.2.1.19). Catalysed by imidazoleglycerol-phosphate dehydratase: Mmah_1639.
(7) 3-(Imidazol-4-yl)-2-oxopropyl phosphate => L-Histidinol phosphate. L-Histidinol phosphate + 2-Oxoglutarate <=> 3-(Imidazol-4-yl)-2-oxopropyl phosphate + L-Glutamate (R03243, EC 2.6.1.9). Catalysed by histidinol-phosphate aminotransferase: Mmah_0442.
(8) L-Histidinol phosphate => L-Histidinol. Reaction R03013. No gene is listed for this step.
(9) L-Histidinol => L-Histidinal. L-Histidinol + NAD+ <=> L-Histidinal + NADH + H+ (R03012, EC 1.1.1.23). Catalysed by histidinol dehydrogenase: Mmah_0561.
(10) L-Histidinal => L-Histidine. L-Histidinal + H2O + NAD+ <=> L-Histidine + NADH + H+ (R01163, EC 1.1.1.23). Catalysed by histidinol dehydrogenase: Mmah_0561.

## Methionine biosynthesis, aspartate => homoserine => methionine (module M00017, partly present)
(1) L-Aspartate => 4-Phospho-L-aspartate. Reaction R00480 (Mmah_0221), as in step 1 of module M00527.
(2) 4-Phospho-L-aspartate => L-Aspartate 4-semialdehyde. Reaction R02291 (Mmah_1173), as in step 2 of module M00527.
(3) L-Aspartate 4-semialdehyde => L-Homoserine. L-Homoserine + NAD+ <=> L-Aspartate 4-semialdehyde + NADH + H+ (R01773, EC 1.1.1.3). Catalysed by homoserine dehydrogenase: Mmah_0568. Alternatively: L-Homoserine + NADP+ <=> L-Aspartate 4-semialdehyde + NADPH + H+ (R01775, EC 1.1.1.3). Catalysed by homoserine dehydrogenase: Mmah_0568.
(4) L-Homoserine => O-Succinyl-L-homoserine. Succinyl-CoA + L-Homoserine <=> CoA + O-Succinyl-L-homoserine (R01777, EC 2.3.1.46). Catalysed by homoserine O-acetyltransferase/O-succinyltransferase: Mmah_0386.
(5) O-Succinyl-L-homoserine => L-Cystathionine. Reaction R03260. No gene is listed for this step.
(6) From the product of step 3: L-Homoserine => O-Phospho-L-homoserine. Reaction R01771. No gene is listed for this step.
(7) O-Phospho-L-homoserine => L-Cystathionine. Reaction R13363. No gene is listed for this step.
(8) L-Cystathionine => L-Homocysteine. Reaction R01286. No gene is listed for this step.
(9) L-Homocysteine => L-Methionine. 5-Methyltetrahydropteroyltri-L-glutamate + L-Homocysteine <=> Tetrahydropteroyltri-L-glutamate + L-Methionine (R04405, EC 2.1.1.14). Catalysed by 5-methyltetrahydropteroyltriglutamate--homocysteine methyltransferase: Mmah_0009.

## Shikimate pathway, phosphoenolpyruvate + erythrose-4P => chorismate (module M00022, partly present)
(1) Phosphoenolpyruvate + D-Erythrose 4-phosphate => 2-Dehydro-3-deoxy-D-arabino-heptonate 7-phosphate. Reaction R01826. No gene is listed for this step.
(2) 2-Dehydro-3-deoxy-D-arabino-heptonate 7-phosphate => 3-Dehydroquinate. Reaction R03083. No gene is listed for this step.
(3) 3-Dehydroquinate => 3-Dehydroshikimate. 3-Dehydroquinate <=> 3-Dehydroshikimate + H2O (R03084, EC 4.2.1.10). Catalysed by 3-dehydroquinate dehydratase I: Mmah_0239.
(4) 3-Dehydroshikimate => Shikimate. Shikimate + NADP+ <=> 3-Dehydroshikimate + NADPH + H+ (R02413, EC 1.1.1.25). Catalysed by shikimate dehydrogenase: Mmah_0238.
(5) Shikimate => Shikimate 3-phosphate. ATP + Shikimate <=> ADP + Shikimate 3-phosphate (R02412, EC 2.7.1.71). Catalysed by shikimate kinase: Mmah_0985, Mmah_1024.
(6) Shikimate 3-phosphate => 5-O-(1-Carboxyvinyl)-3-phosphoshikimate. Phosphoenolpyruvate + Shikimate 3-phosphate <=> Orthophosphate + 5-O-(1-Carboxyvinyl)-3-phosphoshikimate (R03460, EC 2.5.1.19). Catalysed by 3-phosphoshikimate 1-carboxyvinyltransferase: Mmah_0578.
(7) 5-O-(1-Carboxyvinyl)-3-phosphoshikimate => Chorismate. 5-O-(1-Carboxyvinyl)-3-phosphoshikimate <=> Chorismate + Orthophosphate (R01714, EC 4.2.3.5). Catalysed by chorismate synthase: Mmah_1387.

## Phenylalanine biosynthesis, chorismate => phenylpyruvate => phenylalanine (module M00024, partly present)
(1) Chorismate <=> Prephenate (R01715, EC 5.4.99.5). Catalysed by chorismate mutase: Mmah_1023.
(2) Prephenate => Phenylpyruvate. Prephenate <=> Phenylpyruvate + H2O + CO2 (R01373, EC 4.2.1.51). Catalysed by prephenate dehydratase: Mmah_0968.
(3) Phenylpyruvate => L-Phenylalanine. L-Phenylalanine + 2-Oxoglutarate <=> Phenylpyruvate + L-Glutamate (R00694, EC 2.6.1.1, 2.6.1.9). Catalysed by aspartate aminotransferase: Mmah_1122, Mmah_1870; histidinol-phosphate aminotransferase: Mmah_0442.

## Tyrosine biosynthesis, chorismate => HPP => tyrosine (module M00025, partly present)
(1) Chorismate => Prephenate. Reaction R01715 (Mmah_1023), as in step 1 of module M00024.
(2) Prephenate => 3-(4-Hydroxyphenyl)pyruvate. Prephenate + NAD+ <=> 3-(4-Hydroxyphenyl)pyruvate + CO2 + NADH + H+ (R01728, EC 1.3.1.12). Catalysed by prephenate dehydrogenase: Mmah_0237.
(3) 3-(4-Hydroxyphenyl)pyruvate => L-Tyrosine. L-Tyrosine + 2-Oxoglutarate <=> 3-(4-Hydroxyphenyl)pyruvate + L-Glutamate (R00734, EC 2.6.1.1, 2.6.1.9). Catalysed by aspartate aminotransferase: Mmah_1122, Mmah_1870; histidinol-phosphate aminotransferase: Mmah_0442.

## Serine biosynthesis, glycerate-3P => serine (module M00020, partly present)
(1) 3-Phospho-D-glycerate <=> 3-Phosphonooxypyruvate. 3-Phospho-D-glycerate + NAD+ <=> 3-Phosphonooxypyruvate + NADH + H+ (R01513, EC 1.1.1.95). Catalysed by D-3-phosphoglycerate dehydrogenase / 2-oxoglutarate reductase: Mmah_1539.
(2) 3-Phosphonooxypyruvate <=> O-Phospho-L-serine. Reaction R04173. No gene is listed for this step.
(3) O-Phospho-L-serine => L-Serine. O-Phospho-L-serine + H2O <=> L-Serine + Orthophosphate (R00582, EC 3.1.3.3). Catalysed by phosphoserine phosphatase: Mmah_0678.

## Further reactions
  N-Succinyl-2-L-amino-6-oxoheptanedioate => N-Succinyl-LL-2,6-diaminoheptanedioate. N-Succinyl-LL-2,6-diaminoheptanedioate + 2-Oxoglutarate <=> N-Succinyl-2-L-amino-6-oxoheptanedioate + L-Glutamate (R04475, EC 2.6.1.17). Catalysed by acetylornithine/N-succinyldiaminopimelate aminotransferase: Mmah_0441.
  L-Methionine => S-Adenosyl-L-methionine. Orthophosphate + Diphosphate + S-Adenosyl-L-methionine <=> ATP + L-Methionine + H2O (R00177, EC 2.5.1.6). Catalysed by S-adenosylmethionine synthetase: Mmah_0522, Mmah_1636.
  2-Oxoglutarate + Acetyl-CoA => (R)-2-Hydroxybutane-1,2,4-tricarboxylate. Acetyl-CoA + H2O + 2-Oxoglutarate <=> (R)-2-Hydroxybutane-1,2,4-tricarboxylate + CoA (R00271, EC 2.3.3.14). Catalysed by methanogen homocitrate synthase: Mmah_1162.
  (R)-2-Hydroxybutane-1,2,4-tricarboxylate => (Z)-But-1-ene-1,2,4-tricarboxylate. (R)-2-Hydroxybutane-1,2,4-tricarboxylate <=> (Z)-But-1-ene-1,2,4-tricarboxylate + H2O (R03444, EC 4.2.1.114). Catalysed by methanogen homoaconitase large subunit: Mmah_0418; methanogen homoaconitase small subunit: Mmah_0127.
  (Z)-But-1-ene-1,2,4-tricarboxylate => Homoisocitrate. Homoisocitrate <=> (Z)-But-1-ene-1,2,4-tricarboxylate + H2O (R04371, EC 4.2.1.114). Catalysed by methanogen homoaconitase large subunit: Mmah_0418; methanogen homoaconitase small subunit: Mmah_0127.
  (R)-2-Hydroxybutane-1,2,4-tricarboxylate <=> Homoisocitrate (R09720, EC 4.2.1.114). Catalysed by methanogen homoaconitase large subunit: Mmah_0418; methanogen homoaconitase small subunit: Mmah_0127.
  Homoisocitrate => 2-Oxoadipate. Homoisocitrate + NAD+ <=> 2-Oxoadipate + CO2 + NADH + H+ (R01934, EC 1.1.1.87). Catalysed by methanogen homoisocitrate dehydrogenase: Mmah_0129.
  O-Phospho-L-homoserine => L-Threonine. O-Phospho-L-homoserine + H2O <=> L-Threonine + Orthophosphate (R01466, EC 4.2.3.1). Catalysed by threonine synthase: Mmah_0708, Mmah_1660.
  D-Fructose 1,6-bisphosphate <=> D-Glyceraldehyde 3-phosphate. D-Fructose 1,6-bisphosphate <=> Glycerone phosphate + D-Glyceraldehyde 3-phosphate (R01068, EC 4.1.2.13). Catalysed by fructose-bisphosphate aldolase, class II: Mmah_0205; fructose-bisphosphate aldolase / 2-amino-3,7-dideoxy-D-threo-hept-6-ulosonate synthase: Mmah_0241, Mmah_0691.
  L-Arogenate => L-Phenylalanine. L-Arogenate <=> L-Phenylalanine + H2O + CO2 (R00691, EC 4.2.1.51). Catalysed by prephenate dehydratase: Mmah_0968.
  D-Ribose 5-phosphate => 5-Phospho-alpha-D-ribose 1-diphosphate. ATP + D-Ribose 5-phosphate <=> AMP + 5-Phospho-alpha-D-ribose 1-diphosphate (R01049, EC 2.7.6.1). Catalysed by ribose-phosphate pyrophosphokinase: Mmah_1881.
  Pyruvate => Oxaloacetate. ATP + Pyruvate + HCO3- <=> ADP + Orthophosphate + Oxaloacetate (R00344, EC 6.4.1.1). Catalysed by pyruvate carboxylase subunit A: Mmah_0622; pyruvate carboxylase subunit B: Mmah_0621.
  3-Methyl-2-oxobutanoic acid => alpha-Isopropylmalate. alpha-Isopropylmalate + CoA <=> Acetyl-CoA + 3-Methyl-2-oxobutanoic acid + H2O (R01213, EC 2.3.3.13). Catalysed by 2-isopropylmalate synthase: Mmah_1938.
  alpha-Isopropylmalate => (2R,3S)-3-Isopropylmalate. (2R,3S)-3-Isopropylmalate <=> alpha-Isopropylmalate (R10170, EC 4.2.1.33). Catalysed by 3-isopropylmalate/(R)-2-methylmalate dehydratase large subunit: Mmah_1875; 3-isopropylmalate/(R)-2-methylmalate dehydratase small subunit: Mmah_1955.
  (2R,3S)-3-Isopropylmalate => 4-Methyl-2-oxopentanoate. (2R,3S)-3-Isopropylmalate + NAD+ <=> 4-Methyl-2-oxopentanoate + CO2 + NADH + H+ (R10052, EC 1.1.1.85). Catalysed by 3-isopropylmalate dehydrogenase: Mmah_1956.
  L-Aspartate <=> Oxaloacetate. L-Aspartate + 2-Oxoglutarate <=> Oxaloacetate + L-Glutamate (R00355, EC 2.6.1.1). Catalysed by aspartate aminotransferase: Mmah_1122, Mmah_1870.
  L-Glutamate => L-Glutamine. ATP + L-Glutamate + Ammonia <=> ADP + Orthophosphate + L-Glutamine (R00253, EC 6.3.1.2). Catalysed by glutamine synthetase: Mmah_0216, Mmah_1788.
  L-Glutamine => L-Glutamate. 2 L-Glutamate + NADP+ <=> L-Glutamine + 2-Oxoglutarate + NADPH + H+ (R00114, EC 1.4.1.13). Catalysed by glutamate synthase (NADPH) small chain: Mmah_1633.
  Glycine <=> L-Serine. 5,10-Methylenetetrahydrofolate + Glycine + H2O <=> Tetrahydrofolate + L-Serine (R00945, EC 2.1.2.1). Catalysed by glycine hydroxymethyltransferase: Mmah_1915.
  D-Fructose 6-phosphate <=> D-Fructose 1,6-bisphosphate. ADP + D-Fructose 6-phosphate <=> AMP + D-Fructose 1,6-bisphosphate (R05805, EC 2.7.1.146). Catalysed by ADP-dependent phosphofructokinase/glucokinase: Mmah_1645, Mmah_1646.
  (S)-1-Pyrroline-5-carboxylate => L-Proline. L-Proline + NAD+ <=> (S)-1-Pyrroline-5-carboxylate + NADH + H+ (R01248, EC 1.5.1.2). Catalysed by pyrroline-5-carboxylate reductase: Mmah_0300.
  L-Histidinol => L-Histidine. L-Histidinol + 2 NAD+ + H2O <=> L-Histidine + 2 NADH + 2 H+ (R01158, EC 1.1.1.23). Catalysed by histidinol dehydrogenase: Mmah_0561.
  L-Leucine <=> 4-Methyl-2-oxopentanoate. L-Leucine + 2-Oxoglutarate <=> 4-Methyl-2-oxopentanoate + L-Glutamate (R01090, EC 2.6.1.42). Catalysed by branched-chain amino acid aminotransferase: Mmah_1840.

## Modules complete in this genome
  Valine/isoleucine biosynthesis, pyruvate => valine / 2-oxobutanoate => isoleucine (M00019)
  Tryptophan biosynthesis, chorismate => tryptophan (M00023)
  Ornithine biosynthesis, glutamate => ornithine (M00028)
  Citrate cycle, first carbon oxidation, oxaloacetate => 2-oxoglutarate (M00010)
  Glycolysis, core module involving three-carbon compounds (M00002)
  PRPP biosynthesis, ribose-5P => PRPP (M00005)
  Proline biosynthesis, glutamate => proline (M00015)
  Isoleucine biosynthesis, pyruvate => 2-oxobutanoate (M00535)
  2-Oxocarboxylic acid chain extension, 2-oxoglutarate => 2-oxoadipate => 2-oxopimelate => 2-oxosuberate (M00608)
  Pentose phosphate pathway, archaea, fructose-6P => ribose-5P (M00580)
  Leucine biosynthesis, 2-oxoisovalerate => 2-oxoisocaproate (M00432)
  Arginine biosynthesis, ornithine => arginine (M00844)
